KBase model GCF_001457475.1: Porphyrin and chlorophyll metabolism
Organism: Achromobacter xylosoxidans
22 reactions and 14 genes.
The model file names no subsystems; reactions are grouped by the subsystem or pathway that their identifiers have in BiGG, VMH, KEGG or MetaCyc, so a group may be only a fragment of its pathway.

reaction | equation | compartment | EC | gene rule | PMID
Uroporphyrinogen I carboxy-lyase | 4 H+ + UroporphyrinogenI ⇌ 4 CO2 + CoproporphyrinogenI | cytosol | 4.1.1.37 | AT699_RS02030 | -
5-aminolevulinate hydro-lyase (adding 5-aminolevulinate and cyclizing; porphobilinogen-forming) | 2 5-Aminolevulinate → 2 H2O + H+ + Porphobilinogen | cytosol | 4.2.1.24 | AT699_RS30195 | -
porphobilinogen:(4-[2-carboxyethyl]-3-[carboxymethyl]pyrrol-2-yl)methyltransferase (hydrolysing) | H2O + 4 Porphobilinogen → 4 NH3 + Hydroxymethylbilane | cytosol | 2.5.1.61, 4.3.1.8 | AT699_RS08695 | -
Hydroxymethylbilane hydro-lyase(cyclizing) | Hydroxymethylbilane ⇌ H2O + UroporphyrinogenIII | cytosol | 4.2.1.75 | AT699_RS08700 | -
Uroporphyrinogen-III carboxy-lyase | 4 H+ + UroporphyrinogenIII ⇌ 4 CO2 + CoproporphyrinogenIII | cytosol | 4.1.1.37 | AT699_RS02030 | -
coproporphyrinogen-III:S-adenosyl-L-methionine oxidoreductase(decarboxylating) | 2 S-Adenosyl-L-methionine + CoproporphyrinogenIII ⇌ 2 CO2 + 2 L-Methionine + ProtoporphyrinogenIX + 2 5'-Deoxyadenosine | cytosol | 1.3.98.3, 1.3.99.22 | AT699_RS10250 | -
Coproporphyrinogen:oxygen oxidoreductase(decarboxylating) | O2 + 2 H+ + CoproporphyrinogenIII ⇌ 2 H2O + 2 CO2 + ProtoporphyrinogenIX | cytosol | 1.3.3.3 | AT699_RS09525 | -
Protoporphyrinogen-IX:oxygen oxidoreductase | 3 O2 + 2 ProtoporphyrinogenIX → 6 H2O + 2 Protoporphyrin | cytosol | 1.3.3.4 | - | -
protoheme ferro-lyase (protoporphyrin-forming) | Protoporphyrin + Fe2+ ⇌ Heme + 2 H+ | cytosol | 4.99.1.1 | AT699_RS05985 | -
protoheme IX farnesyltransferase | H2O + Heme + Farnesyldiphosphate ⇌ PPi + H+ + hemeO | cytosol | 2.5.1.- | AT699_RS01165 | -
(S)-4-Amino-5-oxopentanoate 4,5-aminomutase | 5-Aminolevulinate ⇌ L-Glutamate1-semialdehyde | cytosol | 5.4.3.8 | AT699_RS03005 | -
L-glutamate-semialdehyde: NADP+ oxidoreductase(L-glutamyl-tRNA(Glu)-forming) | NADPH + H+ + L-Glutamyl-tRNA-Glu ⇌ NADP + L-Glutamate1-semialdehyde + tRNA-Glu | cytosol | 1.2.1.70 | AT699_RS28070 | -
L-Glutamate:tRNA(Glu) ligase (AMP-forming) | ATP + L-Glutamate + tRNA-Glu → PPi + AMP + H+ + L-Glutamyl-tRNA-Glu | cytosol | 6.1.1.17, 6.1.1.24 | AT699_RS03270 | -
S-Adenosyl-L-methionine:uroporphyrin-III C-methyltransferase | 2 H+ + Siroheme ⇌ Sirohydrochlorin + Fe2+ | cytosol | 4.99.1.4 | AT699_RS24585 | -
Fe(II):oxygen oxidoreductase | O2 + 4 H+ + 4 Fe2+ ⇌ 2 H2O + 4 fe3 | cytosol | 1.16.3.1 | AT699_RS13495 and AT699_RS15345 | -
Nicotinate-nucleotide:dimethylbenzimidazole phospho-D-ribosyltransferase | Nicotinate ribonucleotide + Dimethylbenzimidazole → H+ + Niacin + alpha-Ribazole 5'-phosphate | cytosol | 2.4.2.21 | - | -
alpha-ribazole 5-phosphate phosphatase | H2O + alpha-Ribazole 5'-phosphate → Phosphate + alpha-Ribazole | cytosol | 3.1.3.73 | - | -
Adenosylcobalamin 5'-phosphate synthase | alpha-Ribazole + Adenosylcobinamide-GDP → H+ + GMP + Calomide | cytosol | 2.7.8.26 | - | -
ATP:cobinamide Cobeta-adenosyltransferase | ATP + H+ + Cobinamide → Triphosphate + Adenosyl cobinamide | cytosol | 2.5.1.17 | - | -
rxn04413 | GTP + Adenosyl cobinamide → GDP + H+ + Adenosyl cobinamide phosphate | cytosol | 2.7.1.156 | - | -
Adenosyl cobinamide phosphate guanyltransferase | GTP + Adenosyl cobinamide phosphate → PPi + H+ + Adenosylcobinamide-GDP | cytosol | 2.7.7.62 | - | -
S-Adenosyl-L-methionine:uroporphyrin-III C-methyltransferase | NAD + Precorrin 2 → NADH + 2 H+ + Sirohydrochlorin | cytosol | 1.3.1.76 | - | -